Organism: Saccharomyces cerevisiae S288C
Source: YMDB

Reactions of these enzymes among the pathway's metabolites
1. PA(14:1(11Z)/15:0) + Hydrogen Ion + Cytidine triphosphate => Pyrophosphate + CDP-DG(14:1(11Z)/15:0); enzyme: Phosphatidate cytidylyltransferase (CDS1), Phosphatidate cytidylyltransferase, mitochondrial (TAM41)
2. CDP-DG(14:1(11Z)/15:0) + Glycerol 3-phosphate => PGP(16:0/16:0) + Hydrogen Ion + Cytidine monophosphate; enzyme: CDP-diacylglycerol--glycerol-3-phosphate 3-phosphatidyltransferase (PGS1)
3. PGP(16:0/16:0) + water => phosphate + PG(16:0/16:0); enzyme: Phosphatidylglycerophosphatase GEP4, mitochondrial (GEP4)
4. PG(16:0/16:0) + CDP-DG(16:1(11Z)/25:0) => Cytidine monophosphate + Hydrogen Ion + CL(14:1(11Z)/15:0/16:1(11Z)/25:0); enzyme: Cardiolipin synthase (CRD1)
5. CL(14:1(11Z)/15:0/16:1(11Z)/25:0) => 1-MLCL(0:0/16:0/16:0/16:0); enzyme: Cld1p (N1P9W4)
6. 2-MLCL(16:0/16:0/16:0/0:0) => CL(14:1(11Z)/15:0/16:1(11Z)/25:0); enzyme: Taz1p (N1NWI7)

Proteins
Probable 1-acyl-sn-glycerol-3-phosphate acyltransferase (SLC1, YDL052C, P33333); Glycerol-3-phosphate O-acyltransferase 1 (GPT1, YBL011W, P32784); Glycerol-3-phosphate O-acyltransferase 2 (GPT2, YKR067W, P36148); Lysophospholipid acyltransferase (ALE1, YOR175C, Q08548); CDP-diacylglycerol--glycerol-3-phosphate 3-phosphatidyltransferase (PGS1, YCL004W, P25578); Phosphatidate cytidylyltransferase (CDS1, YBR029C, P38221); Cardiolipin synthase (CRD1, YDL142C, Q07560); Lipase 5 (TGL5, YOR081C, Q12043); Lipase 4 (TGL4, YKR089C, P36165); Phosphatidylglycerophosphatase GEP4, mitochondrial (GEP4, YHR100C, P38812); Taz1p (N1NWI7); Cld1p (N1P9W4); Mitochondrial distribution and morphology protein 35 (MDM35, YKL053C-A, O60200); Mitochondrial distribution and morphology protein 10 (MDM10, YAL010C, P18409); Maintenance of mitochondrial morphology protein 1 (MMM1, YLL006W, P41800); Mitochondrial distribution and morphology protein 34 (MDM34, YGL219C, P53083); Phosphatidate cytidylyltransferase, mitochondrial (TAM41, YGR046W, P53230); Protein UPS1, mitochondrial (UPS1, YLR193C, Q05776); Lysophosphatidic acid:oleoyl-CoA acyltransferase 1 (LOA1, YPR139C, Q06508); Mitochondrial distribution and morphology protein 12 (MDM12, YOL009C, Q92328)

Metabolites
Coenzyme A; Glycerol 3-phosphate; Pyrophosphate; LPA(16:0/0:0); Cytidine triphosphate; Palmityl-CoA; Dihydroxyacetone phosphate; Cytidine monophosphate; NADPH; NADP; hexadec-2-enoyl-CoA; palmitoyl-CoA; hydron; water; phosphate; PA(16:0/16:1(9Z)); CL(14:1(11Z)/15:0/16:1(11Z)/25:0); 1-MLCL(0:0/16:0/16:0/16:0); 2-MLCL(16:0/16:0/16:0/0:0); CDP-DG(14:1(11Z)/15:0); CDP-DG(16:1(11Z)/25:0); PA(14:1(11Z)/15:0); PGP(16:0/16:0); PG(16:0/16:0); Glycerone phosphate

Pathway: Cardiolipin Biosynthesis CL(14:1(11Z)/15:0/16:1(11Z)/25:0) (PW009758)